SRR9222152.asm1 (Gibbons-Lab/2021_microbiome_course_data): Energy Metabolism
Organism: an organism or community that the file does not name
4 reactions and 8 genes.
The model file names no subsystems; reactions are grouped by the subsystem or pathway that their identifiers have in BiGG, VMH, KEGG or MetaCyc, so a group may be only a fragment of its pathway.

reaction | equation | compartment | EC | gene rule | PMID
Cytochrome b Cytochrome c electron transfer | Ferricytochrome c + Ferrocytochrome c C42H53FeN8O6S2 <-> Ferricytochrome b + Ferrocytochrome C | cytosol | - | k141_917_87 | -
Cytochrome b Menaquinone oxidoreductase | 2 Ferricytochrome b [cytosol] + Menaquinol 8 [cytosol] -> 2 Ferrocytochrome c C42H53FeN8O6S2 [cytosol] + 2 H+ [periplasm] + Menaquinone 8 [cytosol] | several | - | k141_254_98 | -
Menaquinone:FAD oxidoreductase | FADH2 + Menaquinone 8 -> FAD + Menaquinol 8 | cytosol | - | k141_2115_32 or (k141_2115_31 and k141_2115_32) | -
Hydrogenase (menaquinone8: 2 protons) | Hydrogen [cytosol] + 2 H+ [cytosol] + Menaquinone 8 [cytosol] -> 2 H+ [extracellular space] + Menaquinol 8 [cytosol] | several | - | k141_254_101 and k141_254_102 and k141_254_103 and k141_254_104 | -